Cardiolipin Biosynthesis CL(16:0/20:3(11Z,14Z,17Z)/16:0/14:0) (SMP0281530)

Organism: Mus musculus
Category: Metabolite Pathway / Metabolic

Summary:
Cardiolipin (CL) is an important component of the inner mitochondrial membrane where it constitutes about 20% of the total lipid composition. It is essential for the optimal function of numerous enzymes that are involved in mitochondrial energy metabolism (Wikipedia). Cardiolipin biosynthesis occurs mainly in the mitochondria, but there also exists an alternative synthesis route for CDP-diacylglycerol that takes place in the endoplasmic reticulum. This second route may supplement this pathway. All membrane-localized enzymes are coloured dark green in the image. First, dihydroxyacetone phosphate (or glycerone phosphate) from glycolysis is used by the cytosolic enzyme glycerol-3-phosphate dehydrogenase [NAD(+)] to synthesize sn-glycerol 3-phosphate. Second, the mitochondrial outer membrane enzyme glycerol-3-phosphate acyltransferase esterifies an acyl-group to the sn-1 position of sn-glycerol 3-phosphate to form 1-acyl-sn-glycerol 3-phosphate (lysophosphatidic acid or LPA). Third, the enzyme 1-acyl-sn-glycerol-3-phosphate acyltransferase converts LPA into phosphatidic acid (PA or 1,2-diacyl-sn-glycerol 3-phosphate) by esterifying an acyl-group to the sn-2 position of the glycerol backbone. PA is then transferred to the inner mitochondrial membrane to continue cardiolipin synthesis. Fourth, magnesium-dependent phosphatidate cytidylyltransferase catalyzes the conversion of PA into CDP-diacylglycerol. Fifth, CDP-diacylglycerol--glycerol-3-phosphate 3-phosphatidyltransferase synthesizes phosphatidylglycerophosphate (PGP). Sixth, phosphatidylglycerophosphatase and protein-tyrosine phosphatase dephosphorylates PGP to form phosphatidylglycerol (PG). Last, cardiolipin synthase catalyzes the synthesis of cardiolipin by transferring a phosphatidyl group from a second CDP-diacylglycerol to PG. It requires a divalent metal cation cofactor.

Proteins:
Glycerol-3-phosphate dehydrogenase [NAD(+)], cytoplasmic (Gpd1, P13707); Glycerol-3-phosphate dehydrogenase [NAD(+)], cytoplasmic (Gpd1, Q5DTS5); 1-Acyl-sn-glycerol-3-phosphate acyltransferase epsilon (Agpat5, Q9D1E8); 1-acyl-sn-glycerol-3-phosphate acyltransferase epsilon (Agpat5, Q8CGN6); Phosphatidate cytidylyltransferase 2 (Cds2, Q99L43); Phosphatidate cytidylyltransferase 2 (Cds2, Q6NSU1); CDP-diacylglycerol--glycerol-3-phosphate 3-phosphatidyltransferase, mitochondrial (Pgs1, Q8BHF7); CDP-diacylglycerol--glycerol-3-phosphate 3-phosphatidyltransferase, mitochondrial (Pgs1, Q8R4R7); Phosphatidylglycerophosphatase and protein-tyrosine phosphatase 1 (Ptpmt1, Q66GT5); Phosphatidylglycerophosphatase and protein-tyrosine phosphatase 1 (Ptpmt1, Q9D622); Glycerol-3-phosphate acyltransferase; Cardiolipin synthase

Genes in the diagram:
Gpam, Crls1

Metabolites:
CDP-DG(16:0/14:0); Coenzyme A; Cytidine monophosphate; Cytidine triphosphate; Dihydroxyacetone phosphate; Eicosatrienoyl-CoA; Glycerol 3-phosphate; Hydrogen Ion; LysoPA(16:0/0:0); NAD; NADH; PG(16:0/16:0); Phosphate; Pyrophosphate; Water

Reactions among these elements:
1. Dihydroxyacetone phosphate + NADH => Glycerol 3-phosphate + NAD; catalyst: Glycerol-3-phosphate dehydrogenase [NAD(+)], cytoplasmic (Gpd1)

References:
PMID 3027100, PMID 3755721, PMID 3015943, PMID 1721057, PMID 16682971, PMID 16141072